Pyruvate metabolism I: anaplerotic reactions, PEP in Thermotoga maritima MSB8
Subsystem of Thermotoga maritima MSB8 SEED model (ModelSEED/ProjectNotebooks), a genome-scale metabolic model of Thermotoga maritima MSB8. It holds 4 reactions and 4 genes.

1. Oxaloacetate carboxy-lyase (rxn00162), EC 4.1.1.3
   Oxaloacetate + H+ => CO2 + Pyruvate  (cytosol)
   Genes: peg.872

2. ATP:pyruvate,orthophosphate phosphotransferase (rxn00151), EC 2.7.9.1
   ATP + Phosphate + Pyruvate + H+ <=> PPi + AMP + Phosphoenolpyruvate  (cytosol)
   Genes: peg.269

3. ATP:pyruvate O2-phosphotransferase (rxn00148), EC 2.7.1.40
   ATP + Pyruvate <=> ADP + Phosphoenolpyruvate  (cytosol)
   Genes: peg.207

4. (S)-Malate:NADP+ oxidoreductase(oxaloacetate-decarboxylating) (rxn00159), EC 1.1.1.38
   NAD + L-Malate => NADH + CO2 + Pyruvate  (cytosol)
   Genes: peg.536